One subsystem of Pseudomonas_aeruginosa_F9670_SEED_model (liaochen1988/Source_code_for_Pseudomonas_Metabolomics_Paper), a genome-scale metabolic model of Pseudomonas aeruginosa: 3 reactions and 2 genes.
The model file names no subsystems; reactions are grouped by the subsystem or pathway that their identifiers have in BiGG, VMH, KEGG or MetaCyc, so a group may be only a fragment of its pathway.

1. UDP-D-xylose:zeatin O-beta-D-xylosyltransferase, EC 2.4.2.40
   UDP-xylose + Zeatin <=> UDP + O-beta-D-Xyloxylzeatin  (cytosol_0)
   Genes: fig|287.6615.peg.2042

2. 2-Isopentenyl-diphosphate:ATP delta2-isopentenyltransferase, EC 2.5.1.-, 2.5.1.112
   ATP + DMAPP <=> PPi + H+ + Isopentenyl-ATP  (cytosol_0)
   Genes: fig|287.6615.peg.5605

3. 2-Isopentenyl-diphosphate:ADP delta2-isopentenyltransferase, EC 2.5.1.-, 2.5.1.112
   ADP + DMAPP <=> PPi + H+ + Isopentenyl-ADP  (cytosol_0)
   Genes: fig|287.6615.peg.5605

Subsystem: Zeatin biosynthesis